A KEGG organism pathway
Organism: Treponema pallidum subsp. pallidum Sea 81-4 (Prokaryotes > Bacteria > Spirochaetota > Treponema)
Derived from the reference map by orthology, which does not show that the pathway is active here.
Only part of this genome's gene assignments is listed here.

[Reactions]
- L-Alanine <=> D-Alanine (R00401, EC 5.1.1.1). Catalysed by alanine racemase: TPSea814_000681.
- D-Alanine => D-Alanyl-D-alanine. ATP + 2 D-Alanine <=> ADP + Orthophosphate + D-Alanyl-D-alanine (R01150, EC 6.3.2.4). Catalysed by D-alanine-D-alanine ligase: ddl (TPSea814_000670).
- D-Glutamate => UDP-N-acetylmuramoyl-L-alanyl-D-glutamate. ATP + UDP-N-acetylmuramoyl-L-alanine + D-Glutamate <=> ADP + Orthophosphate + UDP-N-acetylmuramoyl-L-alanyl-D-glutamate (R02783, EC 6.3.2.9). Catalysed by UDP-N-acetylmuramoylalanine--D-glutamate ligase: TPSea814_000903.
- L-Glutamate <=> D-Glutamate (R00260, EC 5.1.1.3). Catalysed by glutamate racemase: TPSea814_000406.

The pathway described above: D-Amino acid metabolism - Treponema pallidum subsp. pallidum Sea 81-4
KEGG pathway tpas00470
Class: Metabolism > Metabolism of other amino acids
